One subsystem of EintestinalisATCC50506 (maureencarey/paradigm), a genome-scale metabolic model of an organism or community that the file does not name: 31 reactions and 22 genes.
The model file names no subsystems; reactions are grouped by the subsystem or pathway that their identifiers have in BiGG, VMH, KEGG or MetaCyc, so a group may be only a fragment of its pathway.

1. Erythrose 4-phosphate dehydrogenase, EC 1.2.1.72
   D-Erythrose 4-phosphate + H2O + Nicotinamide adenine dinucleotide -> 4-Phospho-D-erythronate + 2 H+ + Nicotinamide adenine dinucleotide - reduced  (cytosol)
   Genes: Eint_070740-t26_1-p1

2. Glutamyl-tRNA synthetase, EC 6.1.1.24, 6.1.1.17
   ATP + L-Glutamate + TRNA (Glu) -> AMP + L-Glutamyl-tRNA(Glu) + Diphosphate  (cytosol)
   Genes: Eint_021170-t26_1-p1

3. Molybdopterin synthase sulfurylase
   ATP + H+ + MoaD Protein with carboxylate -> MoaD Protein with bound AMP + Diphosphate  (cytosol)
   Genes: Eint_021300-t26_1-p1 or Eint_031180-t26_1-p1

4. MoaD sulfuration (nadh, assumed)
   IscS with bound sulfur + MoaD Protein with bound AMP + Nicotinamide adenine dinucleotide - reduced -> AMP + IscS sulfur acceptor protein + MoaD Protein with thiocarboxylate + Nicotinamide adenine dinucleotide  (cytosol)
   Genes: Eint_111670-t26_1-p1

5. ISC Cysteine desulfuration
   L-Cysteine + IscS sulfur acceptor protein -> L-Alanine + IscS with bound sulfur  (cytosol)
   Genes: Eint_111670-t26_1-p1

6. 8-amino-7-oxononanoate synthase, EC 2.3.1.47
   L-Alanine + Pimeloyl-[acyl-carrier protein] -> 8-Amino-7-oxononanoate + Acyl carrier protein + CO2  (cytosol)
   Genes: Eint_050750-t26_1-p1

7. 8-amino-7-oxononanoate synthase, EC 2.3.1.47
   L-Alanine + H+ + Pimeloyl-CoA -> 8-Amino-7-oxononanoate + CO2 + Coenzyme A  (cytosol)
   Genes: Eint_050750-t26_1-p1

8. Alanine transaminase
   L-Alanine + Pyridoxal 5'-phosphate -> Pyridoxamine 5'-phosphate + Pyruvate  (cytosol)
   Genes: Eint_010060-t26_1-p1 or Eint_011360-t26_1-p1

9. ISC [2Fe-2S] Synthesis
   Flavin adenine dinucleotide reduced + 2 Fe2+ + 2 IscS with bound sulfur + IscU scaffold protein -> Flavin adenine dinucleotide oxidized + 6 H+ + 2 IscS sulfur acceptor protein + IscU with bound [2Fe-2S] cluster  (cytosol)
   Genes: (Eint_010380-t26_1-p1 and Eint_111670-t26_1-p1) or Eint_010380-t26_1-p1 or Eint_111670-t26_1-p1

10. ISC [2Fe-2S] Synthesis II
   Flavin adenine dinucleotide reduced + 2 Fe2+ + 2 IscS with bound sulfur + IscU with bound [2Fe-2S] cluster -> Flavin adenine dinucleotide oxidized + 6 H+ + 2 IscS sulfur acceptor protein + IscU with two bound [2Fe-2S] clusters  (cytosol)
   Genes: (Eint_010380-t26_1-p1 and Eint_111670-t26_1-p1) or Eint_010380-t26_1-p1 or Eint_111670-t26_1-p1

11. ISC [4Fe-4S] Reduction
   Flavin adenine dinucleotide reduced + 2 H+ + IscU with two bound [2Fe-2S] clusters -> Flavin adenine dinucleotide oxidized + IscU with bound [4Fe-4S] cluster  (cytosol)
   Genes: Eint_010380-t26_1-p1

12. ISC [4Fe-4S] Transfer
   4 H+ + IscU with bound [4Fe-4S] cluster -> [4Fe-4S] iron-sulfur cluster + IscU scaffold protein  (cytosol)
   Genes: Eint_010380-t26_1-p1

13. ISC [2Fe-2S] regeneration
   [2Fe-1S] desulfurated iron-sulfur cluster + IscS with bound sulfur + IscU scaffold protein -> 4 H+ + IscS sulfur acceptor protein + IscU with bound [2Fe-2S] cluster  (cytosol)
   Genes: (Eint_010380-t26_1-p1 and Eint_111670-t26_1-p1) or Eint_010380-t26_1-p1 or Eint_111670-t26_1-p1

14. ISC [2Fe-2S] Transfer
   4 H+ + IscU with bound [2Fe-2S] cluster -> [2Fe-2S] iron-sulfur cluster + IscU scaffold protein  (cytosol)
   Genes: Eint_010380-t26_1-p1

15. Thiazole phosphate synthesis
   ATP + Dehydroglycine + 1-deoxy-D-xylulose 5-phosphate + H+ + IscS with bound sulfur + Nicotinamide adenine dinucleotide phosphate - reduced -> 4-Methyl-5-(2-phosphoethyl)-thiazole + AMP + CO2 + 2 H2O + IscS sulfur acceptor protein + Nicotinamide adenine dinucleotide phosphate + Diphosphate  (cytosol)
   Genes: Eint_111670-t26_1-p1

16. NAD kinase, EC 2.7.1.23
   ATP + Nicotinamide adenine dinucleotide -> ADP + H+ + Nicotinamide adenine dinucleotide phosphate  (cytosol)
   Genes: Eint_071010-t26_1-p1

17. Pantothenate synthase, EC 6.3.2.1
   Beta-Alanine + ATP + (R)-Pantoate -> AMP + H+ + (R)-Pantothenate + Diphosphate  (cytosol)
   Genes: Eint_031160-t26_1-p1

18. Thiazole phosphate synthesis
   ATP + L-Cysteine + 1-deoxy-D-xylulose 5-phosphate + L-Tyrosine -> 4-Hydroxy-benzyl alcohol + 4-Methyl-5-(2-phosphoethyl)-thiazole + L-Alanine + AMP + CO2 + H2O + H+ + Diphosphate  (cytosol)
   Genes: Eint_030820-t26_1-p1 or Eint_031180-t26_1-p1 or Eint_111670-t26_1-p1

19. Flavin reductase, EC 1.5.1.41, 1.5.1.30
   H+ + Nicotinamide adenine dinucleotide phosphate - reduced + Riboflavin -> Nicotinamide adenine dinucleotide phosphate + Reduced riboflavin  (cytosol)
   Genes: Eint_050210-t26_1-p1

20. FMN reductase, EC 1.5.1.39, 1.5.1.-, 1.5.1.38
   FMN + H+ + Nicotinamide adenine dinucleotide phosphate - reduced -> Reduced FMN + Nicotinamide adenine dinucleotide phosphate  (cytosol)
   Genes: Eint_050210-t26_1-p1

21. Isopentenyl-diphosphate D-isomerase, EC 5.3.3.2
   Isopentenyl diphosphate -> Dimethylallyl diphosphate  (cytosol)
   Genes: Eint_020150-t26_1-p1

22. Dimethylallyltranstransferase, EC 2.5.1.1
   Dimethylallyl diphosphate + Isopentenyl diphosphate -> Geranyl diphosphate + Diphosphate  (cytosol)
   Genes: Eint_111710-t26_1-p1

23. Geranyltranstransferase, EC 2.5.1.10
   Geranyl diphosphate + Isopentenyl diphosphate -> Farnesyl diphosphate + Diphosphate  (cytosol)
   Genes: Eint_091920-t26_1-p1 or Eint_111710-t26_1-p1

24. Undecaprenyl diphosphate synthase, EC 2.5.1.31
   Farnesyl diphosphate + 8 Isopentenyl diphosphate -> 8 Diphosphate + Undecaprenyl diphosphate  (cytosol)
   Genes: Eint_091920-t26_1-p1

25. D-alanine transaminase
   D-Alanine + Pyridoxal 5'-phosphate -> Pyridoxamine 5'-phosphate + Pyruvate  (cytosol)
   Genes: Eint_010060-t26_1-p1 or Eint_011360-t26_1-p1

26. Dihydrofolate reductase, EC 1.5.1.3
   7,8-Dihydrofolate + H+ + Nicotinamide adenine dinucleotide phosphate - reduced -> Nicotinamide adenine dinucleotide phosphate + 5,6,7,8-Tetrahydrofolate  (cytosol)
   Genes: Eint_010040-t26_1-p1 or Eint_010050-t26_1-p1 or Eint_011380-t26_1-p1

27. FAD reductase, EC 1.5.1.45, 1.5.1.30
   Flavin adenine dinucleotide oxidized + H+ + Nicotinamide adenine dinucleotide phosphate - reduced -> Flavin adenine dinucleotide reduced + Nicotinamide adenine dinucleotide phosphate  (cytosol)
   Genes: Eint_050210-t26_1-p1

28. S-adenosylmethione:2-demthylmenaquinole methyltransferase (menaquinone 8), EC 2.1.1.163
   2-Demethylmenaquinol 8 + S-Adenosyl-L-methionine -> S-Adenosyl-L-homocysteine + H+ + Menaquinol 8  (cytosol)
   Genes: Eint_091190-t26_1-p1

29. Dihydroneopterin triphosphate pyrophosphatase, EC 3.6.1.67
   2-Amino-4-hydroxy-6-(erythro-1,2,3-trihydroxypropyl)dihydropteridine triphosphate + H2O -> Dihydroneopterin monophosphate + H+ + Diphosphate  (cytosol)
   Genes: Eint_071090-t26_1-p1

30. Dihydroneopterin monophosphate dephosphorylase, EC 3.6.1.-
   Dihydroneopterin monophosphate + H2O -> Dihydroneopterin + Phosphate  (cytosol)
   Genes: Eint_071090-t26_1-p1

31. NAD diphosphatase, EC 3.6.1.22, 3.6.1.9
   H2O + Nicotinamide adenine dinucleotide -> AMP + 2 H+ + NMN  (cytosol)
   Genes: Eint_051590-t26_1-p1

Genes: Eint_070740-t26_1-p1, Eint_021170-t26_1-p1, Eint_010380-t26_1-p1, Eint_111670-t26_1-p1, Eint_021300-t26_1-p1, Eint_031180-t26_1-p1, Eint_071010-t26_1-p1, Eint_031160-t26_1-p1, Eint_030820-t26_1-p1, Eint_050750-t26_1-p1, Eint_071090-t26_1-p1, Eint_050210-t26_1-p1, Eint_020150-t26_1-p1, Eint_091920-t26_1-p1, Eint_010060-t26_1-p1, Eint_011360-t26_1-p1, Eint_010040-t26_1-p1, Eint_010050-t26_1-p1, Eint_011380-t26_1-p1, Eint_111710-t26_1-p1, Eint_091190-t26_1-p1, Eint_051590-t26_1-p1

Subsystem: Cofactor and Prosthetic Group Biosynthesis